L-glutamate degradation IX (via 4-aminobutanoate) in an organism or community that the file does not name
Subsystem of GCA_025147485.1 (dienerlab/2026_strain_course), a genome-scale metabolic model of an organism or community that the file does not name. It holds 3 reactions and 3 genes.

reaction | equation | compartment | EC | gene rule | PMID
rxn00194_c0: L-glutamate 1-carboxy-lyase (4-aminobutanoate-forming) | H+ + L-Glutamate -> CO2 + GABA | cytosol | 4.1.1.15 | CP102263_1_3248 | -
rxn00346_c0: L-aspartate 1-carboxy-lyase (beta-alanine-forming) | H+ + L-Aspartate -> CO2 + beta-Alanine | cytosol | 4.1.1.15 | CP102263_1_1750 or CP102263_1_3248 | -
rxn01231_c0: 3-Sulfo-L-alanine carboxy-lyase (taurine-forming) | H+ + L-Cysteate -> CO2 + Taurine | cytosol | 4.1.1.15 | CP102263_1_3248 or CP102263_1_3333 | -